One subsystem of 1348662.3 (emmamglass/PATHGENN), a genome-scale metabolic model of Corynebacterium argentoratense DSM 44202: 18 reactions and 16 genes.
The model file names no subsystems; reactions are grouped by the subsystem or pathway that their identifiers have in BiGG, VMH, KEGG or MetaCyc, so a group may be only a fragment of its pathway.
Identifiers like caz:CARG_06970 are KEGG genes, often of other species, which seem to stand in for this genome's matching genes.

reaction | equation | compartment | EC | gene rule | PMID
Tyrosine Transaminase | 2-Oxoglutarate + L-Tyrosine <-> L-Glutamate + p-hydroxyphenylpyruvate | cytosol | 2.6.1.1, 2.6.1.5, 2.6.1.57 | caz:CARG_06970 or caz:CARG_06265 or caz:CARG_00400 or sti:Sthe_0843 | -
R08774 | 2-Polyprenyl-6-methoxy-1,4-benzoquinone + S-Adenosyl-L-methionine <-> 2-Polyprenyl-3-methyl-6-methoxy-1,4-benzoquinone + S-Adenosyl-homocysteine + H+ | cytosol | 2.1.1.201 | caz:CARG_01095 | -
S-Adenosyl-L-Methione:Demethylmenaquinone Methyltransferase | 2dmmq7 + S-Adenosyl-L-methionine <-> mql7 + S-Adenosyl-homocysteine + H+ | cytosol | 2.1.1.163 | caz:CARG_01095 | -
S-adenosyl-L-methione:demethylmenaquinol methyltransferase | Demethylmenaquinol + S-Adenosyl-L-methionine <-> Menaquinol + S-Adenosyl-homocysteine + H+ | cytosol | 2.1.1.163 | caz:CARG_01095 | -
R05614 | 2-Octaprenyl-3-methyl-5-hydroxy-6-methoxy-1,4-benzoquinone + S-Adenosyl-L-methionine <-> Ubiquinone-8 + S-Adenosyl-homocysteine + 3 H+ | cytosol | 2.1.1.64 | vff:VITFI_CDS2416 or bdz:DOM22_18490 | -
S-Adenosyl-L-Methionine:3-(All-Trans-Octaprenyl)Benzene-1,2-Diol 2-O-Methyltransferase | 2-Octaprenyl-6-hydroxyphenol + S-Adenosyl-L-methionine <-> 2-Octaprenyl-6-methoxyphenol + S-Adenosyl-homocysteine + H+ | cytosol | 2.1.1.222 | vff:VITFI_CDS2416 or bdz:DOM22_18490 | -
S-Adenosyl-L-Methionine:3-Polyprenylcatechol 1-O-Methyltransferase; | 3-Polyprenylcatechol + S-Adenosyl-L-methionine <-> 2-Polyprenyl-6-methoxyphenol + S-Adenosyl-homocysteine + H+ | cytosol | 2.1.1.-, 2.1.1.222 | vff:VITFI_CDS2416 or bdz:DOM22_18490 | -
R08781 | 2-Polyprenyl-3-methyl-5-hydroxy-6-methoxy-1,4-benzoquinone + S-Adenosyl-L-methionine <-> S-Adenosyl-homocysteine + Q | cytosol | 2.1.1.114, 2.1.1.64 | vff:VITFI_CDS2416 or bdz:DOM22_18490 | -
Nadh:Menaquinone Oxidoreductase | NADH + H+ + mql7 <-> NAD + Menaquinol | cytosol | 1.6.5.2 | chz:CHSO_2553 | -
rxn03397_c | 2-Octaprenyl-6-methoxy-1,4-benzoquinone + S-Adenosyl-L-methionine -> 2-Octaprenyl-3-methyl-6-methoxy-1,4-benzoquinone + S-Adenosyl-homocysteine + H+ | cytosol | 2.1.1.201 | caz:CARG_01095 | -
Menf | Chorismate <-> Isochorismate | cytosol | 5.4.4.2, 5.4.99.6 | caz:CARG_04110 | -
Sephchc Synthase | Isochorismate + 2-Oxoglutarate + H+ -> 2-Succinyl-5-enolpyruvyl-6-hydroxy-3-cyclohexene-1-carboxylate + CO2 | cytosol | 2.2.1.9 | caz:CARG_01080 | -
(1R,6R)-6-hydroxy-2-succinylcyclohexa-2,4-diene-1-carboxylate hydrolyase (2-succinylbenzoate-forming) | SHCHC -> H2O + Succinylbenzoate | cytosol | 4.2.1.113 | caz:CARG_01075 | -
O-Succinylbenzoate:CoA ligase (AMP-forming) | Succinylbenzoate + ATP + CoA -> Succinylbenzoyl-CoA + PPi + AMP + H+ | cytosol | 6.2.1.26 | caz:CARG_01015 | -
Naphthoate Synthase | H+ + Succinylbenzoyl-CoA <-> H2O + 1,4-Dihydroxy-2-naphthoyl-CoA | cytosol | 4.1.3.36 | caz:CARG_01070 | -
1,4-dihydroxy-2-naphthoyl-CoA hydrolase | 1,4-Dihydroxy-2-naphthoyl-CoA + H2O -> 1-4-Dihydroxy-2-naphthoate + CoA + H+ | cytosol | 3.1.2.28 | bfw:B5J99_18720 or caz:CARG_04605 | -
rxn04673 | 1-4-Dihydroxy-2-naphthoate + Phytyl diphosphate -> Demethylphylloquinone + CO2 + PPi + 2 H+ | cytosol | 2.5.1.- | caz:CARG_01005 | -
rxn04674 | Demethylphylloquinone + S-Adenosyl-L-methionine -> Vitamin K1 + S-Adenosyl-homocysteine + H+ | cytosol | 2.1.1.163 | caz:CARG_01095 | -

Subsystem: Ubiquinone and other terpenoid-quinone biosynthesis